AGORA2 Streptococcus mutans 5DC8: O-glycan degradation
Organism: Streptococcus mutans 5DC8
5 reactions and 2 genes.

1. GD1b synthase
   CMP-N-acetyl-beta-neuraminate(2-) + ganglioside GM1 <=> CMP + GD1b + proton  (cytosol)
   Genes: D816_RS07125

2. GD2 synthase
   N-Acetyl-D-galactosaminyl-1,4-beta-N-acetylneuraminyl-2,3-alpha-D- galactosyl-1,4-beta-D-glucosylceramide + CMP-N-acetyl-beta-neuraminate(2-) <=> CMP + GD2 + proton  (cytosol)
   Genes: D816_RS07125

3. GQ1 synthase
   CMP-N-acetyl-beta-neuraminate(2-) + GT1a <=> CMP + GQ1 + proton  (cytosol)
   Genes: D816_RS07125

4. GT1b synthase
   CMP-N-acetyl-beta-neuraminate(2-) + N-acetylneuraminosyl-D-galactosyl-N-acetyl-D-galactosaminyl-(N-acetylneuraminosyl)-D-galactosyl-D-glucosylceramide dianion <=> CMP + GT1b + proton  (cytosol)
   Genes: D816_RS07125

5. Sialidase, Cytosol (Neu2)
   GT1b + Water => N-acetylneuraminate + GD1b  (cytosol)
   Genes: D816_RS05395

Genes: D816_RS07125, D816_RS05395